One subsystem of Flavobacterium_johnsonia_johnsoniae_UW101_SEED_model (yw595/SEED), a genome-scale metabolic model of Flavobacterium johnsoniae UW101: 5 reactions and 7 genes.

1. Acetaldehyde:NAD+ oxidoreductase, EC 1.2.1.5
   H2O + NAD + Acetaldehyde -> NADH + Acetate + 2 H+  (cytosol)
   Genes: (peg.2950) or (peg.4674)

2. acetyl-CoA:enzyme N6-(dihydrolipoyl)lysine S-acetyltransferase, EC 2.3.1.12
   Acetyl-CoA + Dihydrolipoamide <-> CoA + S-Acetyldihydrolipoamide  (cytosol)
   Genes: peg.1546

3. 2-(alpha-Hydroxyethyl)thiamine diphosphate:lipoamide, EC 1.2.4.1
   Lipoamide + 2-Hydroxyethyl-ThPP <-> TPP + S-Acetyldihydrolipoamide  (cytosol)
   Genes: peg.1469 and peg.1547

4. pyruvate:thiamin diphosphate acetaldehydetransferase, EC 1.2.4.1
   Pyruvate + TPP + H+ -> CO2 + 2-Hydroxyethyl-ThPP  (cytosol)
   Genes: (peg.1469 and peg.1547) or (peg.3809) or (peg.3818)

5. rxn00544, EC 4.1.1.1
   TPP + Acetaldehyde <-> 2-Hydroxyethyl-ThPP  (cytosol)
   Genes: peg.3809

Subsystem: Pyruvate metabolism II: acetyl-CoA, acetogenesis from pyruvate